One subsystem of output (mishakula-group/BioEMMA_article), a genome-scale metabolic model of an organism or community that the file does not name: 10 reactions and 7 genes.

1. GTP 7,8-8,9-dihydrolase (diphosphate-forming), EC 3.5.4.25
   3 H2O + GTP => PPi + 3 H+ + Formate + 2,5-Diamino-6-(5'-phosphoribosylamino)-4-pyrimidineone  (cytosol)
   Genes: GJPNBCKF_02910

2. 2,5-Diamino-6-hydroxy-4-(5-phosphoribosylamino)-pyrimidine 2-aminohydrolase, EC 3.5.4.26
   H2O + H+ + 2,5-Diamino-6-(5'-phosphoribosylamino)-4-pyrimidineone => NH3 + 5-Amino-6--5-phosphoribosylaminouracil  (cytosol)
   Genes: GJPNBCKF_02485

3. 5-amino-6-(5-phosphoribitylamino)uracil:NADP+ 1'-oxidoreductase, EC 1.1.1.193
   NADP + 5-Amino-6--5-phosphoribitylaminouracil <=> H+ + NADPH + 5-Amino-6--5-phosphoribosylaminouracil  (cytosol)
   Genes: GJPNBCKF_02485

4. D-ribulose 5-phosphate formate-lyase (L-3,4-dihydroxybutan-2-one 4-phosphate-forming), EC 4.1.99.12
   D-Ribulose5-phosphate => H+ + Formate + 3-4-dihydroxy-2-butanone4-phosphate  (cytosol)
   Genes: GJPNBCKF_03485

5. 5-amino-6-(D-ribitylamino)uracil butanedionetransferase, EC 2.5.1.78
   4--1-D-Ribitylamino-5-aminouracil + 3-4-dihydroxy-2-butanone4-phosphate <=> 2 H2O + Phosphate + H+ + 6-7-Dimethyl-8--1-D-ribityllumazine  (cytosol)
   Genes: GJPNBCKF_02486

6. 6,7-Dimethyl-8-(1-D-ribityl)lumazine:6,7-dimethyl-8-(1-D-ribityl)lumazine 2,3-butanediyltransferase, EC 2.5.1.9
   H+ + 2 6-7-Dimethyl-8--1-D-ribityllumazine => Riboflavin + 4--1-D-Ribitylamino-5-aminouracil  (cytosol)
   Genes: GJPNBCKF_00327

7. ATP:riboflavin 5'-phosphotransferase, EC 2.7.1.26
   Riboflavin + ATP => H+ + ADP + FMN  (cytosol)
   Genes: GJPNBCKF_01523

8. ATP:FMN adenylyltransferase, EC 2.7.7.2
   ATP + FMN <=> PPi + FAD  (cytosol)
   Genes: GJPNBCKF_01523

9. 2,5-diamino-6-ribitylamino-4(3H)-pyrimidinone 5'-phosphate deaminase, EC 3.5.4.26
   H2O + H+ + 2,5-diamino-6-ribitylamino-4(3H)-pyrimidinone 5'-phosphate => NH3 + 5-Amino-6--5-phosphoribitylaminouracil  (cytosol)
   Genes: GJPNBCKF_02485

10. pyrimidine phosphatase, EC 3.1.3.104
   H2O + 5-Amino-6--5-phosphoribitylaminouracil => Phosphate + 4--1-D-Ribitylamino-5-aminouracil  (cytosol)
   Genes: GJPNBCKF_03093

Genes: GJPNBCKF_00327, GJPNBCKF_01523, GJPNBCKF_02910, GJPNBCKF_02485, GJPNBCKF_02486, GJPNBCKF_03093, GJPNBCKF_03485

Subsystem: flavin biosynthesis I (bacteria and plants)